One subsystem of output_orthofinder_from_ec042 (PaulineGHG/aucomana), a genome-scale metabolic model of an organism or community that the file does not name: 3 reactions and 3 genes.

- L-aspartate + dioxygen → H+ + 2-iminosuccinate + hydrogen peroxide in the cytosol. L-aspartate oxidase (quinolinate synthetase B)., encoded by ECIAI1_2688.
- 2-iminosuccinate + glycerone phosphate → quinolinate + 2 H2O + phosphate in the cytosol. quinolinate synthetase A, encoded by ECIAI1_0718.
- 5-phospho-α-D-ribose 1-diphosphate + quinolinate + 2 H+ → CO2 + β-nicotinate D-ribonucleotide + diphosphate in the cytosol. nicotinate-nucleotide pyrophosphorylase [carboxylating], encoded by ECIAI1_0106.

Subsystem: superpathway of nicotine biosynthesis